Glutathione metabolism in Gardnerella vaginalis
Subsystem of 2702.173 (emmamglass/bacterialvaginosis_interactions), a genome-scale metabolic model of Gardnerella vaginalis. It holds 3 reactions and 3 genes.
The model file names no subsystems; reactions are grouped by the subsystem or pathway that their identifiers have in BiGG, VMH, KEGG or MetaCyc, so a group may be only a fragment of its pathway.
The model names genes by KEGG entries, such as gvg:HMPREF0421_21190. These are probably homologs, not this organism's own genes.

- R-S-Cysteinylglycine + H2O <=> Glycine + R-S-Alanine in the cytosol. Cytosol Aminopeptidase (EC 3.4.11.1, 3.4.11.2, 3.4.11.23), encoded by gvg:HMPREF0421_21190 or gva:HMPREF0424_1149.
- Cys-Gly + H2O <=> L-Cysteine + Glycine in the cytosol. L-cysteinylglycine dipeptidase (EC 3.4.11.1, 3.4.11.2, 3.4.11.23), encoded by gvg:HMPREF0421_21190 or gva:HMPREF0424_1149.
- Cadaverine + S-Adenosylmethioninamine <=> Aminopropylcadaverine + H+ + 5-Methylthioadenosine in the cytosol. S-adenosylmethioninamine:cadaverine 3-aminopropyltransferase (EC 2.5.1.16), encoded by dat:HRM2_06250.